Gut microbiome atlas model msp_0350: Alanine, aspartate and glutamate metabolism
Organism: Fournierella massiliensis (metagenomic species pangenome msp_0350)
14 reactions.
The model file names no subsystems; reactions are grouped by the subsystem or pathway that their identifiers have in BiGG, VMH, KEGG or MetaCyc, so a group may be only a fragment of its pathway.

1. L-Glutamate:NADP+ oxidoreductase (deaminating), EC 1.4.1.3, 1.4.1.4
   NADPH + NH3 + 2-Oxoglutarate + H+ => H2O + NADP + L-Glutamate  (cytosol)

2. L-Glutamate:ammonia ligase (ADP-forming), EC 6.3.1.2
   ATP + NH3 + L-Glutamate => ADP + Phosphate + L-Glutamine + H+  (cytosol)

3. L-glutamate:NAD+ oxidoreductase (transaminating), EC 1.4.1.14
   NADH + 2-Oxoglutarate + L-Glutamine + H+ => NAD + 2 L-Glutamate  (cytosol)

4. L-Aspartate:2-oxoglutarate aminotransferase, EC 2.6.1.1
   2-Oxoglutarate + L-Aspartate <=> L-Glutamate + Oxaloacetate  (cytosol)

5. L-Glutamate:NADP+ oxidoreductase (transaminating), EC 1.4.1.13
   NADPH + 2-Oxoglutarate + L-Glutamine + H+ => NADP + 2 L-Glutamate  (cytosol)

6. L-Glutamine amidohydrolase, EC 3.5.1.2, 3.5.1.38, 6.3.5.5
   H2O + L-Glutamine => NH3 + L-Glutamate  (cytosol)

7. L-aspartate:L-glutamine amido-ligase (AMP-forming), EC 6.3.5.4
   H2O + ATP + L-Aspartate + L-Glutamine => PPi + AMP + L-Glutamate + L-Asparagine  (cytosol)

8. L-Asparagine amidohydrolase, EC 3.5.1.1, 3.5.1.38
   H2O + L-Asparagine => NH3 + L-Aspartate  (cytosol)

9. L-Aspartic acid:oxygen oxidoreductase (deaminating), EC 1.4.3.2, 1.4.3.16
   H2O + O2 + L-Aspartate => NH3 + H2O2 + Oxaloacetate  (cytosol)

10. L-Aspartate:ammonia ligase (AMP-forming), EC 6.3.1.1
   ATP + NH3 + L-Aspartate => PPi + AMP + L-Asparagine  (cytosol)

11. L-Aspartate racemase, EC 5.1.1.13
   L-Aspartate <=> D-Aspartate  (cytosol)

12. L-Citrulline:L-aspartate ligase (AMP-forming), EC 6.3.4.5
   ATP + L-Aspartate + Citrulline <=> PPi + AMP + L-Argininosuccinate  (cytosol)

13. N-(L-Argininosuccinate) arginie-lyase, EC 4.3.2.1
   L-Argininosuccinate => L-Arginine + Fumarate  (cytosol)

14. L-Glutamine:D-fructose-6-phosphate aminotransferase (hexose, EC 2.6.1.16
   L-Glutamine + D-fructose-6-phosphate => L-Glutamate + D-Glucosamine phosphate  (cytosol)